mgen (cdanielmachado/carveme): Methionine Metabolism
Organism: Mycoplasmoides genitalium G37
7 reactions and 5 genes.
The model file names no subsystems; reactions are grouped by the subsystem or pathway that their identifiers have in BiGG, VMH, KEGG or MetaCyc, so a group may be only a fragment of its pathway.

1. L-methionine-S-oxide reductase, EC 1.8.4.13, 1.8.4.14
   L-Methionine Sulfoxide + Reduced thioredoxin -> H2O + L-Methionine + Oxidized thioredoxin  (cytosol)
   Genes: MG408 or MG448

2. Methionine adenosyltransferase, EC 2.5.1.6
   ATP + H2O + L-Methionine -> S-Adenosyl-L-methionine + Phosphate + Diphosphate  (cytosol)
   Genes: MG047

3. Cytosine 5 methyltransferase, EC 2.1.1.37
   S-Adenosyl-L-methionine + Cytosine <-> 5-Methylcytosine + S-Adenosyl-L-homocysteine + H+  (cytosol)

4. Adenosylhomocysteinase, EC 3.3.1.1
   S-Adenosyl-L-homocysteine + H2O <-> Adenosine + L-Homocysteine  (cytosol)

5. Homocysteine S-methyltransferase, EC 2.1.1.10
   S-Adenosyl-L-methionine + L-Homocysteine -> S-Adenosyl-L-homocysteine + H+ + L-Methionine  (cytosol)
   Genes: MG222

6. MS_1
   L-Homocysteine + 5 Methyltetrahydropteroyltri L glutamate C25H36N8O12 <-> Tetrahydropteroyltri L glutamate C24H34N8O12 + L-Methionine  (cytosol)
   Genes: MG394

7. L-methionine-R-sulfoxide reductase, EC 1.8.4.14
   L-methionine-R-sulfoxide + Reduced thioredoxin -> H2O + L-Methionine + Oxidized thioredoxin  (cytosol)
   Genes: MG408 or MG448

Genes: MG222, MG047, MG408, MG448, MG394